Alternate Carbon and Nitrogen source, Dipeptide Metabolism in an organism or community that the file does not name
Subsystem of GCF_020709315.1 (pascalaldo/bigg_models_data), a genome-scale metabolic model of an organism or community that the file does not name. It holds 5 reactions and 1 gene.
The model file names no subsystems; reactions are grouped by the subsystem or pathway that their identifiers have in BiGG, VMH, KEGG or MetaCyc, so a group may be only a fragment of its pathway.

1. Beta Alaninamide amidohydrolase
   Beta Alaninamide + H2O -> Beta-Alanine + Ammonium  (cytosol)
   Genes: CLOINNGCF_020709315_08055

2. Beta alanine L alanine dipeptidase
   Beta alanylL alanine + H2O -> D-Alanine + L-Alanine  (cytosol)
   Genes: CLOINNGCF_020709315_08055

3. Beta alanine beta alanine dipeptidase
   Beta alanyl beta alanine + H2O -> 2 D-Alanine  (cytosol)
   Genes: CLOINNGCF_020709315_08055

4. Beta alanine L glycine dipeptidase
   Beta alanylL glycine + H2O -> D-Alanine + Glycine  (cytosol)
   Genes: CLOINNGCF_020709315_08055

5. Beta alanine L leucine dipeptidase
   Beta alanylL leucine + H2O -> D-Alanine + L-Leucine  (cytosol)
   Genes: CLOINNGCF_020709315_08055